# De Novo Triacylglycerol Biosynthesis TG(20:3(5Z,8Z,11Z)/24:1(15Z)/22:5(4Z,7Z,10Z,13Z,16Z)) (SMP0023212, PW024087)

Organism: Homo sapiens
Category: Metabolic

## Summary
A triglyceride (TG, triacylglycerol, TAG, or triacylglyceride) is an ester derived from glycerol and three fatty acids. Triglycerides are the main constituents of body fat in humans and other animals, as well as vegetable fat. They are also present in the blood to enable the bidirectional transference of adipose fat and blood glucose from the liver, and are a major component of human skin oils. (Wikipedia) De novo biosynthesis of triglycerides is also known as the phosphatidic acid pathway, and it is mainly associated with the liver and adipose tissue. All membrane-localized enzymes are coloured dark green in the image. First, dihydroxyacetone phosphate (or glycerone phosphate) from glycolysis is used by the cytosolic enzyme glycerol-3-phosphate dehydrogenase [NAD(+)] to synthesize sn-glycerol 3-phosphate. Second, the mitochondrial outer membrane enzyme glycerol-3-phosphate acyltransferase esterifies an acyl-group to the sn-1 position of sn-glycerol 3-phosphate to form 1-acyl-sn-glycerol 3-phosphate (lysophosphatidic acid or LPA). The next three steps are localized to the endoplasmic reticulum membrane. The enzyme 1-acyl-sn-glycerol-3-phosphate acyltransferase converts LPA into phosphatidic acid (1,2-diacyl-sn-glycerol 3-phosphate) by esterifying an acyl-group to the sn-2 position of the glycerol backbone. Next, magnesium-dependent phosphatidate phosphatase catalyzes the conversion of phosphatidic acid into diacylglycerol. Last, the enzyme diacylglycerol O-acyltransferase synthesizes triacylglycerol from diacylglycerol and a fatty acyl-CoA.

## Reactions
1. NADH + Dihydroxyacetone phosphate + Hydrogen Ion => NAD + Glycerol 3-phosphate; catalysed by Glycerol-3-phosphate dehydrogenase [NAD(+)], cytoplasmic (GPD1)
2. Meadoyl-CoA + Glycerol 3-phosphate => Coenzyme A + LPA(20:3(5Z,8Z,11Z)/0:0); catalysed by Glycerol-3-phosphate acyltransferase 1, mitochondrial (GPAM)
3. Nervonoyl-CoA + LPA(20:3(5Z,8Z,11Z)/0:0) => Coenzyme A + PA(20:3(5Z,8Z,11Z)/24:1(15Z)); catalysed by 1-acyl-sn-glycerol-3-phosphate acyltransferase alpha (AGPAT1)
4. PA(20:3(5Z,8Z,11Z)/24:1(15Z)) + Water => DG(20:3(5Z,8Z,11Z)/24:1(15Z)/0:0) + Phosphate; catalysed by Phosphatidate phosphatase LPIN1 (LPIN1)
5. DG(20:3(5Z,8Z,11Z)/24:1(15Z)/0:0) + Osbondoyl-CoA => Coenzyme A + TG(20:3(5Z,8Z,11Z)/24:1(15Z)/22:5(4Z,7Z,10Z,13Z,16Z)); catalysed by Diacylglycerol O-acyltransferase 1 (DGAT1)

## Linked pathways
Glycolysis via Dihydroxyacetone phosphate

## Proteins
Glycerol-3-phosphate acyltransferase 1, mitochondrial (GPAM, Q9HCL2); Glycerol-3-phosphate dehydrogenase [NAD(+)], cytoplasmic (GPD1, P21695); 1-acyl-sn-glycerol-3-phosphate acyltransferase alpha (AGPAT1, Q99943); Diacylglycerol O-acyltransferase 1 (DGAT1, O75907); Phosphatidate phosphatase LPIN1 (LPIN1, Q14693)

## Metabolites
Coenzyme A; DG(20:3(5Z,8Z,11Z)/24:1(15Z)/0:0); Dihydroxyacetone phosphate; Glycerol 3-phosphate; Hydrogen Ion; LPA(20:3(5Z,8Z,11Z)/0:0); Meadoyl-CoA; NAD; NADH; Nervonoyl-CoA; Osbondoyl-CoA; PA(20:3(5Z,8Z,11Z)/24:1(15Z)); Phosphate; TG(20:3(5Z,8Z,11Z)/24:1(15Z)/22:5(4Z,7Z,10Z,13Z,16Z)); Water

## References
PMID 18238778, PMID 21873652, PMID 16214399, PMID 8944226, PMID 24549054, PMID 7772607, PMID 14702039, PMID 17974005